AGORA2 Mobiluncus mulieris 28 1: NAD metabolism
Organism: Mobiluncus mulieris 28 1
12 reactions and 9 genes.
Reactions are grouped by the subsystem they have in other AGORA2 strains.

reaction | equation | compartment | EC | gene rule | PMID
NAD Kinase | ATP + Nicotinamide adenine dinucleotide => ADP + proton + Nicotinamide adenine dinucleotide phosphate | cytoplasm | 2.7.1.23 | HMPREF0578_RS05795 | -
NAD kinase (dTTP) | dTTP + Nicotinamide adenine dinucleotide => dTDP + proton + Nicotinamide adenine dinucleotide phosphate | cytoplasm | 2.7.1.23 | HMPREF0578_RS05795 | -
Purine-Nucleoside Phosphorylase | hydrogenphosphate + N-Ribosylnicotinamide <=> proton + Nicotinamide + alpha-D-Ribose 1-phosphate | cytoplasm | 2.4.2.-, 2.4.2.1 | HMPREF0578_RS10630 or HMPREF0578_RS03250 | -
nicotinamidase | Water + Nicotinamide => Nicotinate + Ammonium | cytoplasm | 3.5.1.19 | HMPREF0578_RS01025 | -
NAPRTase | proton + Nicotinate + 5-Phospho-alpha-D-ribose 1-diphosphate => Nicotinate D-ribonucleotide + Diphosphate | cytoplasm | 2.4.2.11 | HMPREF0578_RS07190 | -
Nicotinate-Nucleotide Adenylyltransferase | ATP + proton + Nicotinate D-ribonucleotide => Deamino-NAD+ + Diphosphate | cytoplasm | 2.7.7.1, 2.7.7.18 | HMPREF0578_RS02885 | -
NAD synthase (nh3) | ATP + Deamino-NAD+ + Ammonium => AMP + proton + Nicotinamide adenine dinucleotide + Diphosphate | cytoplasm | 6.3.1.5, 6.3.5.1 | HMPREF0578_RS02045 | -
NAD Synthase (Glutamine-Hydrolysing) | ATP + Deamino-NAD+ + L-glutamine + Water => AMP + L-glutamate + proton + Nicotinamide adenine dinucleotide + Diphosphate | cytoplasm | 6.3.5.1 | HMPREF0578_RS02045 | -
Nicotinate-nucleotide dimethylbenzimidazole phosphoribosyltransferase | 5,6-Dimethylbenzimidazole + Nicotinate D-ribonucleotide => N1-(5-Phospho-alpha-D-ribosyl)-5,6-dimethylbenzimidazole + proton + Nicotinate | cytoplasm | 2.4.2.21 | - | -
nucleotide phosphatase | proton + Nicotinate + alpha-D-Ribose 1-phosphate <=> Nicotinate D-ribonucleoside + hydrogenphosphate | cytoplasm | 2.4.2.1 | HMPREF0578_RS10630 or HMPREF0578_RS03250 | -
NAD(P) transhydrogenase (B-specific) | Nicotinamide adenine dinucleotide + Nicotinamide adenine dinucleotide phosphate - reduced <=> Nicotinamide adenine dinucleotide - reduced + Nicotinamide adenine dinucleotide phosphate | cytoplasm | 1.6.1.1 | HMPREF0578_RS08835 or HMPREF0578_RS08830 | -
NAD(P) transhydrogenase | 2 proton [extracellular] + Nicotinamide adenine dinucleotide - reduced [cytoplasm] + Nicotinamide adenine dinucleotide phosphate [cytoplasm] => 2 proton [cytoplasm] + Nicotinamide adenine dinucleotide [cytoplasm] + Nicotinamide adenine dinucleotide phosphate - reduced [cytoplasm] | several | 1.6.1.1 | HMPREF0578_RS08835 and HMPREF0578_RS08830 | -